A KEGG organism pathway
Organism: Coxiella endosymbiont of Amblyomma sculptum (Prokaryotes > Bacteria > other Gammaproteobacteria > Coxiella)
Derived from the reference map by orthology, which does not show that the pathway is active here.

[Reactions]
- L-Leucine <=> 4-Methyl-2-oxopentanoate. L-Leucine + 2-Oxoglutarate <=> 4-Methyl-2-oxopentanoate + L-Glutamate (R01090, EC 2.6.1.42). Catalysed by branched-chain amino acid aminotransferase: EGQ50_01120.
- 4-Methyl-2-oxopentanoate + Thiamin diphosphate => 3-Methyl-1-hydroxybutyl-ThPP. 4-Methyl-2-oxopentanoate + Thiamin diphosphate <=> 3-Methyl-1-hydroxybutyl-ThPP + CO2 (R07601, EC 1.2.4.4). Catalysed by 2-oxoisovalerate dehydrogenase E1 component subunit alpha: pdhA (EGQ50_00945); 2-oxoisovalerate dehydrogenase E1 component subunit beta: EGQ50_00940.
- 3-Methyl-1-hydroxybutyl-ThPP + Enzyme N6-(lipoyl)lysine <=> [Dihydrolipoyllysine-residue (2-methylpropanoyl)transferase] S-(3-methylbutanoyl)dihydrolipoyllysine + Thiamin diphosphate (R07602, EC 1.2.4.4). Catalysed by 2-oxoisovalerate dehydrogenase E1 component subunit alpha: pdhA; 2-oxoisovalerate dehydrogenase E1 component subunit beta: EGQ50_00940.
- [Dihydrolipoyllysine-residue (2-methylpropanoyl)transferase] S-(3-methylbutanoyl)dihydrolipoyllysine => 3-Methylbutanoyl-CoA + Enzyme N6-(dihydrolipoyl)lysine. 3-Methylbutanoyl-CoA + Enzyme N6-(dihydrolipoyl)lysine <=> CoA + [Dihydrolipoyllysine-residue (2-methylpropanoyl)transferase] S-(3-methylbutanoyl)dihydrolipoyllysine (R04097, EC 2.3.1.168). Catalysed by 2-oxoisovalerate dehydrogenase E2 component (dihydrolipoyl transacylase): EGQ50_00935.
- Enzyme N6-(dihydrolipoyl)lysine => Enzyme N6-(lipoyl)lysine. Enzyme N6-(dihydrolipoyl)lysine + NAD+ <=> Enzyme N6-(lipoyl)lysine + NADH + H+ (R07618, EC 1.8.1.4). Catalysed by dihydrolipoyl dehydrogenase: lpdA (EGQ50_01985).
- L-Leucine <=> 4-Methyl-2-oxopentanoate. L-Leucine + H2O + NAD+ <=> 4-Methyl-2-oxopentanoate + Ammonia + NADH + H+ (R01088, EC 1.4.1.9). Catalysed by leucine dehydrogenase: EGQ50_00950.
- 3-Methyl-2-oxobutanoic acid + Thiamin diphosphate => 2-Methyl-1-hydroxypropyl-ThPP. 3-Methyl-2-oxobutanoic acid + Thiamin diphosphate <=> 2-Methyl-1-hydroxypropyl-ThPP + CO2 (R07599, EC 1.2.4.4). Catalysed by 2-oxoisovalerate dehydrogenase E1 component subunit alpha: pdhA; 2-oxoisovalerate dehydrogenase E1 component subunit beta: EGQ50_00940.
- 2-Methyl-1-hydroxypropyl-ThPP + Enzyme N6-(lipoyl)lysine <=> [Dihydrolipoyllysine-residue (2-methylpropanoyl)transferase] S-(2-methylpropanoyl)dihydrolipoyllysine + Thiamin diphosphate (R07600, EC 1.2.4.4). Catalysed by 2-oxoisovalerate dehydrogenase E1 component subunit alpha: pdhA; 2-oxoisovalerate dehydrogenase E1 component subunit beta: EGQ50_00940.
- (S)-3-Methyl-2-oxopentanoic acid + Thiamin diphosphate => 2-Methyl-1-hydroxybutyl-ThPP. (S)-3-Methyl-2-oxopentanoic acid + Thiamin diphosphate <=> 2-Methyl-1-hydroxybutyl-ThPP + CO2 (R07603, EC 1.2.4.4). Catalysed by 2-oxoisovalerate dehydrogenase E1 component subunit alpha: pdhA; 2-oxoisovalerate dehydrogenase E1 component subunit beta: EGQ50_00940.
- Enzyme N6-(lipoyl)lysine + 2-Methyl-1-hydroxybutyl-ThPP => [Dihydrolipoyllysine-residue (2-methylpropanoyl)transferase] S-(2-methylbutanoyl)dihydrolipoyllysine + Thiamin diphosphate. 2-Methyl-1-hydroxybutyl-ThPP + Enzyme N6-(lipoyl)lysine <=> [Dihydrolipoyllysine-residue (2-methylpropanoyl)transferase] S-(2-methylbutanoyl)dihydrolipoyllysine + Thiamin diphosphate (R07604, EC 1.2.4.4). Catalysed by 2-oxoisovalerate dehydrogenase E1 component subunit alpha: pdhA; 2-oxoisovalerate dehydrogenase E1 component subunit beta: EGQ50_00940.
- [Dihydrolipoyllysine-residue (2-methylpropanoyl)transferase] S-(2-methylbutanoyl)dihydrolipoyllysine => (S)-2-Methylbutanoyl-CoA + Enzyme N6-(dihydrolipoyl)lysine. (S)-2-Methylbutanoyl-CoA + Enzyme N6-(dihydrolipoyl)lysine <=> CoA + [Dihydrolipoyllysine-residue (2-methylpropanoyl)transferase] S-(2-methylbutanoyl)dihydrolipoyllysine (R03174, EC 2.3.1.168). Catalysed by 2-oxoisovalerate dehydrogenase E2 component (dihydrolipoyl transacylase): EGQ50_00935.
- [Dihydrolipoyllysine-residue (2-methylpropanoyl)transferase] S-(2-methylpropanoyl)dihydrolipoyllysine => 2-Methylpropanoyl-CoA + Enzyme N6-(dihydrolipoyl)lysine. 2-Methylpropanoyl-CoA + Enzyme N6-(dihydrolipoyl)lysine <=> CoA + [Dihydrolipoyllysine-residue (2-methylpropanoyl)transferase] S-(2-methylpropanoyl)dihydrolipoyllysine (R02662, EC 2.3.1.168). Catalysed by 2-oxoisovalerate dehydrogenase E2 component (dihydrolipoyl transacylase): EGQ50_00935.
- L-Valine <=> 3-Methyl-2-oxobutanoic acid. L-Valine + 2-Oxoglutarate <=> 3-Methyl-2-oxobutanoic acid + L-Glutamate (R01214, EC 2.6.1.42). Catalysed by branched-chain amino acid aminotransferase: EGQ50_01120.
- L-Valine <=> 3-Methyl-2-oxobutanoic acid. L-Valine + H2O + NAD+ <=> 3-Methyl-2-oxobutanoic acid + Ammonia + NADH + H+ (R01434, EC 1.4.1.9). Catalysed by leucine dehydrogenase: EGQ50_00950.
- L-Isoleucine <=> (S)-3-Methyl-2-oxopentanoic acid. L-Isoleucine + 2-Oxoglutarate <=> (S)-3-Methyl-2-oxopentanoic acid + L-Glutamate (R02199, EC 2.6.1.42). Catalysed by branched-chain amino acid aminotransferase: EGQ50_01120.

This pathway is Valine, leucine and isoleucine degradation - Coxiella endosymbiont of Amblyomma sculptum.
KEGG pathway cend00280
Class: Metabolism > Amino acid metabolism
